Pathway: Riboflavin metabolism - Stutzerimonas stutzeri RCH2
KEGG pathway psh00740
Organism: Stutzerimonas stutzeri RCH2 (Prokaryotes > Bacteria > other Gammaproteobacteria > Stutzerimonas)
Derived from the reference map by orthology, which does not show that the pathway is active here.
Class: Metabolism > Metabolism of cofactors and vitamins

[Riboflavin biosynthesis, plants and bacteria, GTP => riboflavin/FMN/FAD (module M00125, complete in this genome)]
1. GTP => 2,5-Diamino-6-(5-phospho-D-ribosylamino)pyrimidin-4(3H)-one. GTP + 4 H2O <=> Formate + 2,5-Diamino-6-(5-phospho-D-ribosylamino)pyrimidin-4(3H)-one + 2 Orthophosphate (R00425, EC 3.5.4.25). Catalysed by GTP cyclohydrolase II: Psest_3544; 3,4-dihydroxy 2-butanone 4-phosphate synthase / GTP cyclohydrolase II: Psest_3550.
2. 2,5-Diamino-6-(5-phospho-D-ribosylamino)pyrimidin-4(3H)-one => 5-Amino-6-(5'-phosphoribosylamino)uracil. 2,5-Diamino-6-(5-phospho-D-ribosylamino)pyrimidin-4(3H)-one + H2O <=> 5-Amino-6-(5'-phosphoribosylamino)uracil + Ammonia (R03459, EC 3.5.4.26). Catalysed by diaminohydroxyphosphoribosylaminopyrimidine deaminase / 5-amino-6-(5-phosphoribosylamino)uracil reductase: Psest_3552.
3. 5-Amino-6-(5'-phosphoribosylamino)uracil => 5-Amino-6-(5'-phospho-D-ribitylamino)uracil. 5-Amino-6-(5'-phospho-D-ribitylamino)uracil + NADP+ <=> 5-Amino-6-(5'-phosphoribosylamino)uracil + NADPH + H+ (R03458, EC 1.1.1.193). Catalysed by diaminohydroxyphosphoribosylaminopyrimidine deaminase / 5-amino-6-(5-phosphoribosylamino)uracil reductase: Psest_3552.
4. 5-Amino-6-(5'-phospho-D-ribitylamino)uracil => 5-Amino-6-(1-D-ribitylamino)uracil. 5-Amino-6-(5'-phospho-D-ribitylamino)uracil + H2O <=> 5-Amino-6-(1-D-ribitylamino)uracil + Orthophosphate (R07280, EC 3.1.3.104). Catalysed by FMN hydrolase / 5-amino-6-(5-phospho-D-ribitylamino)uracil phosphatase: Psest_3768.
5. New starting compound: D-Ribulose 5-phosphate => L-3,4-Dihydroxybutan-2-one 4-phosphate. D-Ribulose 5-phosphate <=> L-3,4-Dihydroxybutan-2-one 4-phosphate + Formate (R07281, EC 4.1.99.12). Catalysed by 3,4-dihydroxy 2-butanone 4-phosphate synthase / GTP cyclohydrolase II: Psest_3550.
6. 5-Amino-6-(1-D-ribitylamino)uracil + L-3,4-Dihydroxybutan-2-one 4-phosphate => 6,7-Dimethyl-8-(D-ribityl)lumazine. 5-Amino-6-(1-D-ribitylamino)uracil + L-3,4-Dihydroxybutan-2-one 4-phosphate <=> 6,7-Dimethyl-8-(D-ribityl)lumazine + 2 H2O + Orthophosphate (R04457, EC 2.5.1.78). Catalysed by 6,7-dimethyl-8-ribityllumazine synthase: Psest_3549.
7. 6,7-Dimethyl-8-(D-ribityl)lumazine => Riboflavin. 2 6,7-Dimethyl-8-(D-ribityl)lumazine <=> Riboflavin + 5-Amino-6-(1-D-ribitylamino)uracil (R00066, EC 2.5.1.9). Catalysed by riboflavin synthase: Psest_3551.
8. Riboflavin => FMN. ATP + Riboflavin <=> ADP + FMN (R00549, EC 2.7.1.26). Catalysed by riboflavin kinase / FMN adenylyltransferase: Psest_3380.
9. FMN => FAD. ATP + FMN <=> Diphosphate + FAD (R00161, EC 2.7.7.2). Catalysed by riboflavin kinase / FMN adenylyltransferase: Psest_3380.

[Further reactions]
  FMN => Riboflavin. FMN + H2O <=> Riboflavin + Orthophosphate (R00548, EC 3.1.3.102). Catalysed by FMN hydrolase / 5-amino-6-(5-phospho-D-ribitylamino)uracil phosphatase: Psest_3768.
  Reduced FMN => Dimethylbenzimidazole. Reduced FMN + Oxygen <=> Dimethylbenzimidazole + D-Erythrose 4-phosphate + H2O (R09083, EC 1.13.11.79). Catalysed by 5,6-dimethylbenzimidazole synthase: Psest_3012.
  Dimethylallyl phosphate + Reduced FMN => Prenylated FMNH2. Dimethylallyl phosphate + Reduced FMN <=> Prenylated FMNH2 + Orthophosphate (R11225, EC 2.5.1.129). Catalysed by flavin prenyltransferase: Psest_0674.
  FMN => Reduced FMN. Reduced FMN + NADP+ <=> FMN + NADPH + H+ (R05706, EC 1.5.1.38). Catalysed by FMN reductase: Psest_4056.
  Dimethylallyl diphosphate => Dimethylallyl phosphate. Dimethylallyl diphosphate + H2O <=> Dimethylallyl phosphate + Orthophosphate (R12896, EC 3.6.1.-). Catalysed by ADP-ribose diphosphatase: Psest_0479.

[Modules complete in this genome]
  Riboflavin biosynthesis, plants and bacteria, GTP => riboflavin/FMN/FAD (M00125)
